Reactions with no subsystem in an organism or community that the file does not name
Subsystem of SRR9219816.asm1 (Gibbons-Lab/2021_microbiome_course_data), a genome-scale metabolic model of an organism or community that the file does not name. It holds 43 reactions and 29 genes.

reaction | equation | compartment | EC | gene rule | PMID
AALDH: Aryl alcohol dehydrogenase | NADH + Phenylacetaldehyde <-> NAD+ + Phenylethyl alcohol | cytosol | - | k141_35_12 | -
AIRCra: Phosphoribosylaminoimidazole carboxylase | 5-amino-1-(5-phospho-D-ribosyl)imidazole + ATP + CO2 + H2O -> 5-Carboxyamino-1-(5-phospho-D-ribosyl)imidazole + ADP + 2 H+ + Phosphate | cytosol | - | k141_44_31 | -
AIRCrb: Phosphoribosylaminoimidazole carboxymutase | 5-Carboxyamino-1-(5-phospho-D-ribosyl)imidazole -> 5-amino-1-(5-phospho-D-ribosyl)imidazole-4-carboxylate | cytosol | - | k141_44_30 | -
ARGDI_1: Arginine deiminase | L-Arginine + H2O -> L-Citrulline + H+ + Ammonia | cytosol | - | k141_42_48 | -
CBMK4: Carbamate kinase | ATP + CO2 + Ammonia -> ADP + Carbamoyl phosphate + H+ | cytosol | - | k141_42_50 | -
CTPS1_2: CTP synthase (NH3) | ATP + Ammonia + UTP -> ADP + CTP + H+ + Phosphate | cytosol | - | k141_23_12 | -
Growth: Biomass reaction | 0.000223 10-Formyltetrahydrofolate + 0.513689 L-Alanine + 0.000223 S-Adenosyl-L-methionine + 0.295792 L-Arginine + 0.241055 L-Asparagine + 0.241055 L-Aspartate + 54.1248 ATP + 0.005205 Calcium + 0.005205 Chloride + 0.000576 CoA + 0.0001 Co2+ + 0.133508 CTP + 0.000709 Copper + 0.09158 L-Cysteine + 0.026166 DATP + 0.027017 DCTP + 0.027017 DGTP + 0.026166 DTTP + 0.000223 FAD + 0.006715 Fe2+ + 0.007808 Iron (Fe3+) + 0.26316 L-Glutamine + 0.26316 L-Glutamate + 0.612638 Glycine + 0.215096 GTP + 48.6015 H2O + 0.094738 L-Histidine + 0.290529 L-Isoleucine + 0.195193 Potassium + 0.450531 L-Leucine + 0.343161 L-Lysine + 0.153686 L-Methionine + 0.008675 Magnesium + 0.000223 5,10-Methylenetetrahydrofolate + 0.000691 Manganese + 0.0001 Menaquinol 8 + 0.001831 NAD+ + 0.000447 NADP+ + 0.185265 L-Phenylalanine + 0.221055 L-Proline + 0.000223 Pyridoxal 5'-phosphate + 0.000223 Riboflavin C17H20N4O6 + 0.215792 L-Serine + 0.004338 Sulfate + 0.000223 5,6,7,8-Tetrahydrofolate + 0.000223 Thiamine diphosphate + 0.253687 L-Threonine + 0.056843 L-Tryptophan + 0.137896 L-Tyrosine + 0.1 Undecaprenyl-diphospho-N-acetylmuramoyl-(N-acetylglucosamine)-L-ala-D-glu-meso-2,6-diaminopimeloyl-D-ala-D-ala + 0.144104 UTP + 0.423162 L-Valine + 0.000341 Zinc -> 53.95 ADP + 53.95 H+ + 53.9457 Phosphate + 0.773903 Diphosphate | cytosol | - | - | -
CYSLY3: Cysteine lyase (nadph) | L-Cysteine + H+ + NADPH -> L-Alanine + Hydrogen sulfide + NADP+ | cytosol | - | k141_25_161 | -
DCMPDA_1: DCMP deaminase | DCMP + H2O -> DUMP + Ammonia | cytosol | - | k141_13_13 | -
DHPPDA_2: Diaminohydroxyphosphoribosylaminopyrimidine deaminase | 2 5 Diamino 6 hydroxy 4 5 phosphoribosylamino pyrimidine + H2O -> 5-Amino-6-(5'-phosphoribosylamino)uracil + Ammonia | cytosol | - | k141_11_14 | -
FGFT | N2-Formyl-N1-(5-phospho-D-ribosyl)glycinamide + 2 H+ + 5,6,7,8-Tetrahydrofolate -> N1-(5-Phospho-D-ribosyl)glycinamide + H2O + 5,10-Methenyltetrahydrofolate | cytosol | - | k141_44_40 | -
FRDx: Fumarate reductase NADH | Fumarate + H+ + NADH -> NAD+ + Succinate | cytosol | - | k141_16_324 | -
GALM: Aldose 1 epimerase | D-Galactose <-> Alpha D galactose | cytosol | - | k141_18_32 | -
GALK2: Galactokinase | Alpha D galactose + ATP -> ADP + Alpha-D-Galactose 1-phosphate + H+ | cytosol | - | k141_18_31 | -
GLNS_1: Glutamine synthetase | ATP + L-Glutamate + Ammonia -> ADP + L-Glutamine + Phosphate | cytosol | - | k141_23_9 | -
GLUTRS_2: Glutamyl tRNA synthetase | ATP + L-Glutamate + TRNA (Glu) -> AMP + L-Glutamyl-tRNA(Glu) + Diphosphate | cytosol | - | k141_43_65 | -
GRXR: Glutaredoxin reductase | Glutaredoxin (oxidized) + 2 Reduced glutathione -> Glutaredoxin (reduced) + Oxidized glutathione | cytosol | 1.8.4.2 | - | -
H2CO3D2: Carboxylic acid dissociation | H+ + Bicarbonate <-> Carbonic acid | cytosol | - | none (spontaneous) | -
MALLAC: Malolactic enzyme | H+ + L-Malate -> CO2 + L-Lactate | cytosol | - | k141_10_116 | -
MECDPDH3_syn: 2C-methyl-D-erythritol 2,4 cyclodiphosphate dehydratase (FRDX) | 2-C-methyl-D-erythritol 2,4-cyclodiphosphate + 2 Reduced ferredoxin + H+ -> 2 Oxidized ferredoxin + 1-hydroxy-2-methyl-2-(E)-butenyl 4-diphosphate + H2O | cytosol | - | - | -
NADHPO: NADH peroxidase | Hydrogen peroxide + H+ + NADH -> 2 H2O + NAD+ | cytosol | 1.11.1.1 | k141_25_49 or (k141_25_197 and k141_25_198) | -
NOX: NADH oxidase | H+ + NADH + O2 -> Hydrogen peroxide + NAD+ | cytosol | 1.6.3.1, 1.6.3.3 | k141_0_13 or k141_25_49 or k141_43_84 | -
NPHSa: Naphthoate synthase a | H+ + O-Succinylbenzoyl-CoA -> 1,4-Dihydroxy-2-naphthoyl-CoA + H2O | cytosol | - | k141_25_188 | -
NPHSb: Naphthoate synthase b | 1,4-Dihydroxy-2-naphthoyl-CoA + H2O -> CoA + 1,4-Dihydroxy-2-naphthoate + H+ | cytosol | - | - | -
DHNAOT_1: 1 4 dihydroxy 2 naphthoate octaprenyltransferase | 1,4-Dihydroxy-2-naphthoate + NAD+ + All-trans-Octaprenyl diphosphate -> 2-Demethylmenaquinone 8 + CO2 + NADH + Diphosphate | cytosol | - | k141_43_127 | -
ORNCD_1: Ornithine cyclodeaminase | L Ornithine -> H+ + Ammonia + L-Proline | cytosol | - | k141_10_109 | -
PDC | 2-(alpha-Hydroxyethyl)thiamine diphosphate <-> Acetaldehyde + Thiamine diphosphate | cytosol | - | - | -
ACLSa_1: Pyruvate acetaldehydetransferase (decarboxylating) | 2 H+ + Pyruvate + Thiamine diphosphate -> 2-(alpha-Hydroxyethyl)thiamine diphosphate + CO2 | cytosol | - | k141_28_68 | -
ACHBS2: 2-aceto-2-hydroxybutanoate synthase | 2-(alpha-Hydroxyethyl)thiamine diphosphate + 2-Oxobutanoate -> (S)-2-Aceto-2-hydroxybutanoate + H+ + Thiamine diphosphate | cytosol | - | k141_28_68 | -
ACLSb_1: Acetolactate synthase | 2-(alpha-Hydroxyethyl)thiamine diphosphate + Pyruvate -> (S)-2-Acetolactate + H+ + Thiamine diphosphate | cytosol | - | k141_28_68 | -
PREN: Prenyl transferase | Farnesyl diphosphate + 4 Isopentenyl diphosphate -> All-trans-Heptaprenyl diphosphate + 4 Diphosphate | cytosol | - | k141_43_121 | -
TMDK2: Thymidine kinase GTPThymidine | GTP + Thymidine -> DTMP + GDP + H+ | cytosol | - | k141_16_185 | -
aratyr1: Aromatic amino acid aminotransferase tyrosine | 4-Methyl-2-oxopentanoate + L-Tyrosine <-> 3-(4-Hydroxyphenyl)pyruvate + L-Leucine | cytosol | - | k141_45_20 | -
aratyr2: Aromatic amino acid aminotransferase tyrosine | (S)-3-Methyl-2-oxopentanoate + L-Tyrosine <-> 3-(4-Hydroxyphenyl)pyruvate + L-Isoleucine | cytosol | - | k141_45_20 | -
aratyr3: Aromatic amino acid aminotransferase tyrosine | Phenylpyruvate + L-Tyrosine <-> 3-(4-Hydroxyphenyl)pyruvate + L-Phenylalanine | cytosol | - | k141_45_20 | -
aratyr4: Aromatic amino acid aminotransferase tyrosine | Indolepyruvate + L-Tyrosine <-> 3-(4-Hydroxyphenyl)pyruvate + L-Tryptophan | cytosol | - | k141_45_20 | -
araphe3: Aromatic amino acid aminotransferase phenylalanine | Indolepyruvate + L-Phenylalanine <-> Phenylpyruvate + L-Tryptophan | cytosol | - | k141_45_20 | -
araphe1: Aromatic amino acid aminotransferase phenylalanine | 4-Methyl-2-oxopentanoate + L-Phenylalanine <-> L-Leucine + Phenylpyruvate | cytosol | - | k141_45_20 | -
aratry1: Aromatic amino acid aminotransferase tryptophan | 4-Methyl-2-oxopentanoate + L-Tryptophan <-> Indolepyruvate + L-Leucine | cytosol | - | k141_45_20 | -
aratry2: Aromatic amino acid aminotransferase tryptophan | (S)-3-Methyl-2-oxopentanoate + L-Tryptophan <-> L-Isoleucine + Indolepyruvate | cytosol | - | k141_45_20 | -
araphe2: Aromatic amino acid aminotransferase phenylalanine | (S)-3-Methyl-2-oxopentanoate + L-Phenylalanine <-> L-Isoleucine + Phenylpyruvate | cytosol | - | k141_45_20 | -
PHEOR: L-phenylalanine oxidoreductase (decarboxylating) | O2 + L-Phenylalanine -> CO2 + H2O + 2 Phenylacetamide | cytosol | - | - | -
AMID2_1: Amidase | H2O + 2 Phenylacetamide -> H+ + Ammonia + Phenylacetic acid | cytosol | - | k141_25_152 | -